# Nonribosomal peptide structures - Bacillus anthracis Sterne
KEGG pathway bat01054
Organism: Bacillus anthracis Sterne (Prokaryotes > Bacteria > Bacilli > Bacillus)
The steps and any description are KEGG's general ones. This genome's genes are matched to them by orthology.
Class: Metabolism > Metabolism of terpenoids and polyketides

Genes:
- BAS2459: aspartate racemase family protein [K01779; EC 5.1.1.13]
